MGYG000311580.gff (ParkinsonLab/ChickenGIT_modeling): glycolysis III (from glucose)
Organism: an organism or community that the file does not name
36 reactions and 10 genes.

1. ATP:pyruvate 2-O-phosphotransferase, EC 2.7.1.40
   H+ + ADP + Phosphoenolpyruvate => Pyruvate + ATP  (cytosol)
   Genes: MGYG000311580_20_42343_43758
   KEGG R00200; MetaNetX MNXR103371

2. GTP:pyruvate 2-O-phosphotransferase, EC 2.7.1.40
   H+ + Phosphoenolpyruvate + GDP => Pyruvate + GTP  (cytosol)
   Genes: MGYG000311580_20_42343_43758
   KEGG R00430; MetaNetX MNXR100460

3. UTP:pyruvate 2-O-phosphotransferase, EC 2.7.1.40
   H+ + UDP + Phosphoenolpyruvate => Pyruvate + UTP  (cytosol)
   Genes: MGYG000311580_20_42343_43758
   KEGG R00659; MetaNetX MNXR103372

4. UTP:D-fructose-6-phosphate 1-phosphotransferase, EC 2.7.1.11
   UTP + D-fructose-6-phosphate => H+ + UDP + D-fructose-1,6-bisphosphate  (cytosol)
   Genes: MGYG000311580_20_4703_3747 or MGYG000311580_24_6297_5224
   KEGG R00769; MetaNetX MNXR106676

5. D-fructose-1,6-bisphosphate D-glyceraldehyde-3-phosphate-lyase (glycerone-phosphate-forming), EC 4.1.2.13, 4.1.2.7
   D-fructose-1,6-bisphosphate <=> Glyceraldehyde3-phosphate + Glycerone-phosphate  (cytosol)
   Genes: MGYG000311580_2_51529_52392
   KEGG R01068; MetaNetX MNXR99459

6. D-glyceraldehyde-3-phosphate aldose-ketose-isomerase, EC 5.3.1.1
   Glyceraldehyde3-phosphate <=> Glycerone-phosphate  (cytosol)
   Genes: MGYG000311580_3_37836_37096
   KEGG R01015; MetaNetX MNXR104918

7. Sedoheptulose 1,7-bisphosphate D-glyceraldehyde-3-phosphate-lyase, EC 4.1.2.13, 4.1.2.7
   Sedoheptulose 1,7-bisphosphate <=> Glycerone-phosphate + D-Erythrose4-phosphate  (cytosol)
   Genes: MGYG000311580_2_51529_52392
   KEGG R01829; MetaNetX MNXR99461

8. D-Fructose 1-phosphate D-glyceraldehyde-3-phosphate-lyase, EC 4.1.2.13, 4.1.2.7
   D-fructose-1-phosphate <=> Glycerone-phosphate + D-Glyceraldehyde  (cytosol)
   Genes: MGYG000311580_2_51529_52392
   KEGG R02568; MetaNetX MNXR99460

9. beta-D-fructose-1,6-bisphosphate D-glyceraldehyde-3-phosphate-lyase (glycerone-phosphate-forming), EC 4.1.2.13, 4.1.2.7
   1,6-di-O-phosphonato-beta-D-fructofuranose <=> Glyceraldehyde3-phosphate + Glycerone-phosphate  (cytosol)
   Genes: MGYG000311580_2_51529_52392

10. D-Glyceraldehyde-3-phosphate:NAD+ oxidoreductase(phosphorylating), EC 1.2.1.12
   Phosphate + NAD + Glyceraldehyde3-phosphate <=> H+ + NADH + 1,3-Bisphospho-D-glycerate  (cytosol)
   Genes: MGYG000311580_2_50057_49056
   KEGG R01061; MetaNetX MNXR100040

11. ATP:3-phospho-D-glycerate 1-phosphotransferase, EC 2.7.2.3
   ATP + 3-Phosphoglycerate <=> ADP + 1,3-Bisphospho-D-glycerate  (cytosol)
   Genes: MGYG000311580_3_39960_38713
   KEGG R01512; MetaNetX MNXR102538

12. UTP:Sedoheptulose 7-phosphate 1-phosphotransferase, EC 2.7.1.11
   UTP + Sedoheptulose7-phosphate => H+ + UDP + Sedoheptulose 1,7-bisphosphate  (cytosol)
   Genes: MGYG000311580_20_4703_3747 or MGYG000311580_24_6297_5224

13. UTP:D-Tagatose 6-phosphate 1-phosphotransferase, EC 2.7.1.11
   UTP + D-Tagatose 6-phosphate => H+ + UDP + D-Tagatose 1,6-biphosphate  (cytosol)
   Genes: MGYG000311580_20_4703_3747 or MGYG000311580_24_6297_5224
   KEGG R03238; MetaNetX MNXR108040

14. UTP:D-fructose-6-phosphate 1-phosphotransferase, EC 2.7.1.11
   UTP + 6-O-phosphonato-beta-D-fructofuranose => H+ + UDP + 1,6-di-O-phosphonato-beta-D-fructofuranose  (cytosol)
   Genes: MGYG000311580_20_4703_3747 or MGYG000311580_24_6297_5224

15. D-glucose-6-phosphate aldose-ketose-isomerase, EC 5.3.1.9
   D-glucose-6-phosphate <=> D-fructose-6-phosphate  (cytosol)
   Genes: MGYG000311580_18_4418_5785
   KEGG R00771; MetaNetX MNXR106678

16. ATP:D-fructose-6-phosphate 1-phosphotransferase, EC 2.7.1.11
   ATP + D-fructose-6-phosphate => H+ + ADP + D-fructose-1,6-bisphosphate  (cytosol)
   Genes: MGYG000311580_20_4703_3747 or MGYG000311580_24_6297_5224
   KEGG R00756; MetaNetX MNXR106666

17. CTP:D-fructose-6-phosphate 1-phosphotransferase, EC 2.7.1.11
   CTP + D-fructose-6-phosphate => H+ + CDP + D-fructose-1,6-bisphosphate  (cytosol)
   Genes: MGYG000311580_20_4703_3747 or MGYG000311580_24_6297_5224
   KEGG R00767; MetaNetX MNXR106674

18. CTP:pyruvate 2-O-phosphotransferase, EC 2.7.1.40
   H+ + Phosphoenolpyruvate + CDP => Pyruvate + CTP  (cytosol)
   Genes: MGYG000311580_20_42343_43758
   KEGG R00572; MetaNetX MNXR103373

19. CTP:Sedoheptulose 7-phosphate 1-phosphotransferase, EC 2.7.1.11
   CTP + Sedoheptulose7-phosphate => H+ + CDP + Sedoheptulose 1,7-bisphosphate  (cytosol)
   Genes: MGYG000311580_20_4703_3747 or MGYG000311580_24_6297_5224

20. CTP:D-Tagatose 6-phosphate 1-phosphotransferase, EC 2.7.1.11
   CTP + D-Tagatose 6-phosphate => H+ + CDP + D-Tagatose 1,6-biphosphate  (cytosol)
   Genes: MGYG000311580_20_4703_3747 or MGYG000311580_24_6297_5224
   KEGG R03237; MetaNetX MNXR108039

21. CTP:D-fructose-6-phosphate 1-phosphotransferase, EC 2.7.1.11
   CTP + 6-O-phosphonato-beta-D-fructofuranose => H+ + CDP + 1,6-di-O-phosphonato-beta-D-fructofuranose  (cytosol)
   Genes: MGYG000311580_20_4703_3747 or MGYG000311580_24_6297_5224

22. ITP:D-fructose-6-phosphate 1-phosphotransferase, EC 2.7.1.11
   ITP + D-fructose-6-phosphate => H+ + IDP + D-fructose-1,6-bisphosphate  (cytosol)
   Genes: MGYG000311580_20_4703_3747 or MGYG000311580_24_6297_5224
   KEGG R00770; MetaNetX MNXR106677

23. ITP:pyruvate 2-O-phosphotransferase, EC 2.7.1.40
   H+ + Phosphoenolpyruvate + IDP => Pyruvate + ITP  (cytosol)
   Genes: MGYG000311580_20_42343_43758
   KEGG R00724; MetaNetX MNXR103374

24. ITP:Sedoheptulose 7-phosphate 1-phosphotransferase, EC 2.7.1.11
   ITP + Sedoheptulose7-phosphate => H+ + IDP + Sedoheptulose 1,7-bisphosphate  (cytosol)
   Genes: MGYG000311580_20_4703_3747 or MGYG000311580_24_6297_5224

25. ITP:D-Tagatose 6-phosphate 1-phosphotransferase, EC 2.7.1.11
   ITP + D-Tagatose 6-phosphate => H+ + IDP + D-Tagatose 1,6-biphosphate  (cytosol)
   Genes: MGYG000311580_20_4703_3747 or MGYG000311580_24_6297_5224
   KEGG R03239; MetaNetX MNXR108041

26. ITP:D-fructose-6-phosphate 1-phosphotransferase, EC 2.7.1.11
   ITP + 6-O-phosphonato-beta-D-fructofuranose => H+ + IDP + 1,6-di-O-phosphonato-beta-D-fructofuranose  (cytosol)
   Genes: MGYG000311580_20_4703_3747 or MGYG000311580_24_6297_5224

27. beta-D-Glucose 6-phosphate ketol-isomerase, EC 5.3.1.9
   beta-D-Glucose 6-phosphate <=> D-fructose-6-phosphate  (cytosol)
   Genes: MGYG000311580_18_4418_5785

28. dATP:pyruvate 2-O-phosphotransferase, EC 2.7.1.40
   H+ + Phosphoenolpyruvate + dADP => Pyruvate + dATP  (cytosol)
   Genes: MGYG000311580_20_42343_43758
   KEGG R01138; MetaNetX MNXR97145

29. 2-Phospho-D-glycerate 2,3-phosphomutase, EC 5.4.2.12
   2-Phospho-D-glycerate <=> 3-Phosphoglycerate  (cytosol)
   Genes: MGYG000311580_3_36930_35377
   KEGG R01518; MetaNetX MNXR102547

30. ATP:Sedoheptulose 7-phosphate 1-phosphotransferase, EC 2.7.1.11
   ATP + Sedoheptulose7-phosphate => H+ + ADP + Sedoheptulose 1,7-bisphosphate  (cytosol)
   Genes: MGYG000311580_20_4703_3747 or MGYG000311580_24_6297_5224
   KEGG R01843; MetaNetX MNXR102510

31. dGTP:pyruvate 2-O-phosphotransferase, EC 2.7.1.40
   H+ + Phosphoenolpyruvate + dGDP => Pyruvate + dGTP  (cytosol)
   Genes: MGYG000311580_20_42343_43758
   KEGG R01858; MetaNetX MNXR95613

32. NTP:pyruvate O2-phosphotransferase, EC 2.7.1.40
   H+ + Phosphoenolpyruvate + NDP => Pyruvate + NTP  (cytosol)
   Genes: MGYG000311580_20_42343_43758
   KEGG R02320; MetaNetX MNXR107441

33. alpha-D-Glucose 6-phosphate ketol-isomerase, EC 5.3.1.9
   D-glucose-6-phosphate <=> beta-D-Glucose 6-phosphate  (cytosol)
   Genes: MGYG000311580_18_4418_5785

34. ATP:D-tagatose-6-phosphate 1-phosphotransferase, EC 2.7.1.11
   ATP + D-Tagatose 6-phosphate => H+ + ADP + D-Tagatose 1,6-biphosphate  (cytosol)
   Genes: MGYG000311580_1_159624_160517 or MGYG000311580_20_4703_3747 or MGYG000311580_24_6297_5224
   KEGG R03236; MetaNetX MNXR102509

35. alpha-D-Glucose 6-phosphate ketol-isomerase, EC 5.3.1.9
   6-O-phosphonato-alpha-D-glucopyranose <=> 6-O-phosphonato-beta-D-fructofuranose  (cytosol)
   Genes: MGYG000311580_18_4418_5785

36. ATP:D-fructose-6-phosphate 1-phosphotransferase, EC 2.7.1.11
   ATP + 6-O-phosphonato-beta-D-fructofuranose => H+ + ADP + 1,6-di-O-phosphonato-beta-D-fructofuranose  (cytosol)
   Genes: MGYG000311580_20_4703_3747 or MGYG000311580_24_6297_5224